Pyrimidine metabolism in an organism or community that the file does not name
Subsystem of Tepidimicrobiaceae_MAG_11__testmultiplegenomes_RAST_fbamodel_SEED_model (TheMEMOLab/SalmonMicrobialGenomeAtlas_SMGA), a genome-scale metabolic model of an organism or community that the file does not name. It holds 44 reactions and 21 genes.
The model file names no subsystems; reactions are grouped by the subsystem or pathway that their identifiers have in BiGG, VMH, KEGG or MetaCyc, so a group may be only a fragment of its pathway.

1. ATP:CMP phosphotransferase, EC 2.7.4.14, 2.7.4.25
   ATP + CMP + H+ <-> ADP + CDP  (cytosol_0)
   Genes: Tepidimicrobiaceae_MAG_11__testmultiplegenomes.RAST.CDS.1053

2. ATP dCMP phosphotransferase, EC 2.7.4.14, 2.7.4.25
   ATP + H+ + dCMP <-> ADP + dCDP  (cytosol_0)
   Genes: Tepidimicrobiaceae_MAG_11__testmultiplegenomes.RAST.CDS.1053

3. dCTP:cytidine 5'-phosphotransferase, EC 2.7.1.48
   dCTP + Cytidine <-> CMP + H+ + dCDP  (cytosol_0)
   Genes: Tepidimicrobiaceae_MAG_11__testmultiplegenomes.RAST.CDS.913

4. dCTP:uridine 5'-phosphotransferase, EC 2.7.1.48
   Uridine + dCTP <-> H+ + UMP + dCDP  (cytosol_0)
   Genes: Tepidimicrobiaceae_MAG_11__testmultiplegenomes.RAST.CDS.913

5. dATP:uridine 5'-phosphotransferase, EC 2.7.1.48
   dATP + Uridine <-> H+ + UMP + dADP  (cytosol_0)
   Genes: Tepidimicrobiaceae_MAG_11__testmultiplegenomes.RAST.CDS.913

6. Uridine 5'-monophosphate phosphohydrolase, EC 3.1.3.5
   H2O + UMP -> Phosphate + Uridine  (cytosol_0)
   Genes: Tepidimicrobiaceae_MAG_11__testmultiplegenomes.RAST.CDS.1853

7. dTTP:uridine 5'-phosphotransferase, EC 2.7.1.48
   Uridine + TTP -> H+ + UMP + dTDP  (cytosol_0)
   Genes: Tepidimicrobiaceae_MAG_11__testmultiplegenomes.RAST.CDS.913

8. dGTP:uridine 5'-phosphotransferase, EC 2.7.1.48
   dGTP + Uridine <-> H+ + UMP + dGDP  (cytosol_0)
   Genes: Tepidimicrobiaceae_MAG_11__testmultiplegenomes.RAST.CDS.913

9. ATP UMP phosphotransferase, EC 2.7.4.14, 2.7.4.22, 2.7.4.4
   ATP + H+ + UMP <-> ADP + UDP  (cytosol_0)
   Genes: Tepidimicrobiaceae_MAG_11__testmultiplegenomes.RAST.CDS.1750

10. dUTP:uridine 5'-phosphotransferase, EC 2.7.1.48
   Uridine + dUTP <-> H+ + UMP + dUDP  (cytosol_0)
   Genes: Tepidimicrobiaceae_MAG_11__testmultiplegenomes.RAST.CDS.913

11. dUTP:cytidine 5'-phosphotransferase, EC 2.7.1.48
   dUTP + Cytidine <-> CMP + H+ + dUDP  (cytosol_0)
   Genes: Tepidimicrobiaceae_MAG_11__testmultiplegenomes.RAST.CDS.913

12. ATP dUMP phosphotransferase, EC 2.7.4.4, 2.7.4.9
   ATP + H+ + dUMP <-> ADP + dUDP  (cytosol_0)
   Genes: Tepidimicrobiaceae_MAG_11__testmultiplegenomes.RAST.CDS.1762

13. dGTP:cytidine 5'-phosphotransferase, EC 2.7.1.48
   dGTP + Cytidine <-> CMP + H+ + dGDP  (cytosol_0)
   Genes: Tepidimicrobiaceae_MAG_11__testmultiplegenomes.RAST.CDS.913

14. ATP:dTMP phosphotransferase, EC 2.7.4.12, 2.7.4.13, 2.7.4.9
   ATP + H+ + dTMP <-> ADP + dTDP  (cytosol_0)
   Genes: Tepidimicrobiaceae_MAG_11__testmultiplegenomes.RAST.CDS.1762

15. ATP dTDP phosphotransferase, EC 2.7.4.6
   dTDP + ATP -> TTP + ADP  (cytosol_0)
   Genes: unknown gene

16. dTTP:cytidine 5'-phosphotransferase, EC 2.7.1.48
   TTP + Cytidine -> CMP + H+ + dTDP  (cytosol_0)
   Genes: Tepidimicrobiaceae_MAG_11__testmultiplegenomes.RAST.CDS.913

17. UTP:uridine 5'-phosphotransferase, EC 2.7.1.48
   UTP + Uridine -> UDP + H+ + UMP  (cytosol_0)
   Genes: Tepidimicrobiaceae_MAG_11__testmultiplegenomes.RAST.CDS.913

18. Uridine ribohydrolase, EC 3.2.2.3, 3.2.2.8
   H2O + Uridine <-> Uracil + D-Ribose  (cytosol_0)
   Genes: Tepidimicrobiaceae_MAG_11__testmultiplegenomes.RAST.CDS.833

19. uracil hydro lyase adding D ribose 5 phosphatepseudouridine 5 phosphate forming, EC 3.2.-.-, 4.2.1.70
   Uracil + ribose-5-phosphate -> H2O + Pseudouridine 5'-phosphate  (cytosol_0)
   Genes: Tepidimicrobiaceae_MAG_11__testmultiplegenomes.RAST.CDS.1022

20. UMP diphosphate phospho alpha D ribosyltransferase, EC 2.4.2.9
   Uracil + PRPP -> PPi + H+ + UMP  (cytosol_0)
   Genes: Tepidimicrobiaceae_MAG_11__testmultiplegenomes.RAST.CDS.725 and Tepidimicrobiaceae_MAG_11__testmultiplegenomes.RAST.CDS.247

21. Uridine phosphate alpha D ribosyltransferase, EC 2.4.2.2, 2.4.2.3
   Phosphate + Uridine <-> Uracil + Ribose 1-phosphate  (cytosol_0)
   Genes: Tepidimicrobiaceae_MAG_11__testmultiplegenomes.RAST.CDS.26 or Tepidimicrobiaceae_MAG_11__testmultiplegenomes.RAST.CDS.267

22. deoxyuridine:orthophosphate 2-deoxy-D-ribosyltransferase, EC 2.4.2.1, 2.4.2.23, 2.4.2.3
   Phosphate + Deoxyuridine <-> Uracil + deoxyribose-1-phosphate  (cytosol_0)
   Genes: (Tepidimicrobiaceae_MAG_11__testmultiplegenomes.RAST.CDS.365 or Tepidimicrobiaceae_MAG_11__testmultiplegenomes.RAST.CDS.1570) or (Tepidimicrobiaceae_MAG_11__testmultiplegenomes.RAST.CDS.26 or Tepidimicrobiaceae_MAG_11__testmultiplegenomes.RAST.CDS.267)

23. thymidine phosphate deoxy alpha D ribosyltransferase, EC 2.4.2.2, 2.4.2.4
   Phosphate + Thymidine <-> Thymine + deoxyribose-1-phosphate  (cytosol_0)
   Genes: Tepidimicrobiaceae_MAG_11__testmultiplegenomes.RAST.CDS.267 or Tepidimicrobiaceae_MAG_11__testmultiplegenomes.RAST.CDS.26

24. Cytidine:orthophosphate alpha-D-ribosyltransferase, EC 2.4.2.2
   Phosphate + Cytidine <-> Cytosine + Ribose 1-phosphate  (cytosol_0)
   Genes: Tepidimicrobiaceae_MAG_11__testmultiplegenomes.RAST.CDS.267 or Tepidimicrobiaceae_MAG_11__testmultiplegenomes.RAST.CDS.26

25. Cytidine ribohydrolase, EC 3.2.2.3, 3.2.2.8
   H2O + Cytidine <-> D-Ribose + Cytosine  (cytosol_0)
   Genes: Tepidimicrobiaceae_MAG_11__testmultiplegenomes.RAST.CDS.833

26. dATP:cytidine 5'-phosphotransferase, EC 2.7.1.48
   dATP + Cytidine <-> CMP + H+ + dADP  (cytosol_0)
   Genes: Tepidimicrobiaceae_MAG_11__testmultiplegenomes.RAST.CDS.913

27. 2'-Deoxycytidine 5'-monophosphate phosphohydrolase, EC 3.1.3.-, 3.1.3.5
   H2O + dCMP -> Phosphate + Deoxycytidine  (cytosol_0)
   Genes: Tepidimicrobiaceae_MAG_11__testmultiplegenomes.RAST.CDS.1853

28. Deoxycytidine aminohydrolase, EC 3.5.4.14, 3.5.4.5
   H2O + H+ + Deoxycytidine -> NH3 + Deoxyuridine  (cytosol_0)
   Genes: Tepidimicrobiaceae_MAG_11__testmultiplegenomes.RAST.CDS.1001

29. ATP:deoxyuridine 5'-phosphotransferase, EC 2.7.1.21
   ATP + Deoxyuridine -> ADP + H+ + dUMP  (cytosol_0)
   Genes: Tepidimicrobiaceae_MAG_11__testmultiplegenomes.RAST.CDS.513

30. 2 Deoxyuridine 5 monophosphate phosphohydrolase, EC 3.1.3.5
   H2O + dUMP -> Phosphate + Deoxyuridine  (cytosol_0)
   Genes: Tepidimicrobiaceae_MAG_11__testmultiplegenomes.RAST.CDS.1853 or Tepidimicrobiaceae_MAG_11__testmultiplegenomes.RAST.CDS.1853

31. dCMP aminohydrolase, EC 3.5.4.12
   H2O + H+ + dCMP -> NH3 + dUMP  (cytosol_0)
   Genes: Tepidimicrobiaceae_MAG_11__testmultiplegenomes.RAST.CDS.1621

32. Cytidine-5'-monophosphate phosphohydrolase, EC 3.1.3.5, 3.1.3.91
   H2O + CMP -> Phosphate + Cytidine  (cytosol_0)
   Genes: Tepidimicrobiaceae_MAG_11__testmultiplegenomes.RAST.CDS.1853

33. Cytidine aminohydrolase, EC 3.5.4.5
   H2O + H+ + Cytidine -> NH3 + Uridine  (cytosol_0)
   Genes: Tepidimicrobiaceae_MAG_11__testmultiplegenomes.RAST.CDS.1001

34. P1 P4 bis5 uridyl tetraphosphate uridylohydrolase, EC 3.6.1.17
   H2O + UppppU -> UTP + H+ + UMP  (cytosol_0)
   Genes: Tepidimicrobiaceae_MAG_11__testmultiplegenomes.RAST.CDS.957

35. Uridine triphosphate pyrophosphohydrolase, EC 3.6.1.19, 3.6.1.8
   H2O + UTP -> PPi + 2 H+ + UMP  (cytosol_0)
   Genes: Tepidimicrobiaceae_MAG_11__testmultiplegenomes.RAST.CDS.1153

36. UTP L glutamine amido ligase ADP forming, EC 6.3.4.2
   H2O + ATP + L-Glutamine + UTP -> ADP + Phosphate + L-Glutamate + CTP + 2 H+  (cytosol_0)
   Genes: Tepidimicrobiaceae_MAG_11__testmultiplegenomes.RAST.CDS.1846

37. 2 Deoxyuridine 5 triphosphate oxydized thioredoxin 2 oxidoreductase, EC 1.17.4.2
   CTP + trdrd -> H2O + dCTP + trdox  (cytosol_0)
   Genes: Tepidimicrobiaceae_MAG_11__testmultiplegenomes.RAST.CDS.1640

38. NADPH oxidized thioredoxin oxidoreductase, EC 1.6.4.5, 1.8.1.9
   NADPH + H+ + trdox <-> NADP + trdrd  (cytosol_0)
   Genes: Tepidimicrobiaceae_MAG_11__testmultiplegenomes.RAST.CDS.1312

39. 2 Deoxyuridine 5 triphosphate oxydized thioredoxin 2 oxidoreductase, EC 1.17.4.2
   UTP + trdrd -> H2O + dUTP + trdox  (cytosol_0)
   Genes: Tepidimicrobiaceae_MAG_11__testmultiplegenomes.RAST.CDS.1640

40. CTP diphosphohydrolase diphosphate forming, EC 3.6.1.-, 3.6.1.65, 3.6.1.8
   H2O + CTP -> PPi + CMP + 2 H+  (cytosol_0)
   Genes: Tepidimicrobiaceae_MAG_11__testmultiplegenomes.RAST.CDS.1153

41. UTP:ammonia ligase(ADP-forming), EC 6.3.4.2
   ATP + NH3 + UTP -> ADP + Phosphate + CTP + 2 H+  (cytosol_0)
   Genes: Tepidimicrobiaceae_MAG_11__testmultiplegenomes.RAST.CDS.1846

42. ATP UDP phosphotransferase, EC 2.7.4.6
   UDP + ATP -> ADP + UTP  (cytosol_0)
   Genes: unknown gene

43. Thymidylate 5'-phosphohydrolase, EC 3.1.3.35, 3.1.3.5
   H2O + dTMP -> Phosphate + Thymidine  (cytosol_0)
   Genes: Tepidimicrobiaceae_MAG_11__testmultiplegenomes.RAST.CDS.1853

44. ATP:thymidine 5'-phosphotransferase, EC 2.7.1.21
   ATP + Thymidine -> ADP + H+ + dTMP  (cytosol_0)
   Genes: Tepidimicrobiaceae_MAG_11__testmultiplegenomes.RAST.CDS.513